The Consensus Genome-Scale Metabolic Model of Yeast (hongzhonglu/digital_cell_course): Transport [c, lp]
Organism: Saccharomyces cerevisiae S288C
34 reactions.

1. ergosterol transport
   ergosterol [cytoplasm] <=> ergosterol [lipid particle]

2. H+ diffusion
   H+ [cytoplasm] <=> H+ [lipid particle]

3. coenzyme A: cytoplasm to LP
   CoA [cytoplasm] <=> CoA [lipid particle]
   Evidence: PMID 22672422
   Note: MetaNetX ID curated (PR #220)

4. hexadecanoate (n-C16:0) transport, cytoplasm-lipid particle
   palmitate [cytoplasm] <=> palmitate [lipid particle]

5. hexadecenoate (n-C16:1) transport, cytoplasm-lipid particle
   palmitoleate [cytoplasm] <=> palmitoleate [lipid particle]

6. octadecanoate (n-C18:0) transport, cytoplasm-lipid particle
   stearate [cytoplasm] <=> stearate [lipid particle]

7. octadecenoate (n-C18:1) transport, cytoplasm-lipid particle
   oleate [cytoplasm] <=> oleate [lipid particle]

8. lauroyl-CoA transport, cytoplasm-lipid particle
   lauroyl-CoA [cytoplasm] <=> lauroyl-CoA [lipid particle]

9. myristoyl-CoA transport, cytoplasm-lipid particle
   myristoyl-CoA [cytoplasm] <=> myristoyl-CoA [lipid particle]

10. palmitoyl-CoA transport, cytoplasm-lipid particle
   palmitoyl-CoA [cytoplasm] <=> palmitoyl-CoA [lipid particle]

11. palmitoleoyl-CoA transport, cytoplasm-lipid particle
   palmitoleoyl-CoA(4-) [cytoplasm] <=> palmitoleoyl-CoA(4-) [lipid particle]

12. stearoyl-CoA transport, cytoplasm-lipid particle
   stearoyl-CoA [cytoplasm] <=> stearoyl-CoA [lipid particle]

13. oleoyl-CoA transport, cytoplasm-lipid particle
   oleoyl-CoA [cytoplasm] <=> oleoyl-CoA [lipid particle]

14. glycerol 3-phosphate transport, cytoplasm-lipid particle
   glycerol 3-phosphate [cytoplasm] <=> glycerol 3-phosphate [lipid particle]

15. dihydroxyacetone phosphate transport, cytoplasm-lipid particle
   dihydroxyacetone phosphate [cytoplasm] <=> dihydroxyacetone phosphate [lipid particle]

16. NADPH transport, cytoplasm-lipid particle
   NADPH [cytoplasm] <=> NADPH [lipid particle]

17. NADP(+) transport, cytoplasm-lipid particle
   NADP(+) [cytoplasm] <=> NADP(+) [lipid particle]

18. ATP transport, cytoplasm-lipid particle
   ATP [cytoplasm] <=> ATP [lipid particle]

19. AMP transport, cytoplasm-lipid particle
   AMP [cytoplasm] <=> AMP [lipid particle]

20. diphosphate transport, cytoplasm-lipid particle
   diphosphate [cytoplasm] <=> diphosphate [lipid particle]

21. diglyceride (1-16:0, 2-16:1) transport, cytoplasm-lipid particle
   diglyceride (1-16:0, 2-16:1) [cytoplasm] <=> diglyceride (1-16:0, 2-16:1) [lipid particle]

22. diglyceride (1-16:1, 2-16:1) transport, cytoplasm-lipid particle
   diglyceride (1-16:1, 2-16:1) [cytoplasm] <=> diglyceride (1-16:1, 2-16:1) [lipid particle]

23. diglyceride (1-18:0, 2-16:1) transport, cytoplasm-lipid particle
   diglyceride (1-18:0, 2-16:1) [cytoplasm] <=> diglyceride (1-18:0, 2-16:1) [lipid particle]

24. diglyceride (1-18:1, 2-16:1) transport, cytoplasm-lipid particle
   diglyceride (1-18:1, 2-16:1) [cytoplasm] <=> diglyceride (1-18:1, 2-16:1) [lipid particle]

25. diglyceride (1-16:0, 2-18:1) transport, cytoplasm-lipid particle
   diglyceride (1-16:0, 2-18:1) [cytoplasm] <=> diglyceride (1-16:0, 2-18:1) [lipid particle]

26. diglyceride (1-16:1, 2-18:1) transport, cytoplasm-lipid particle
   diglyceride (1-16:1, 2-18:1) [cytoplasm] <=> diglyceride (1-16:1, 2-18:1) [lipid particle]

27. diglyceride (1-18:0, 2-18:1) transport, cytoplasm-lipid particle
   diglyceride (1-18:0, 2-18:1) [cytoplasm] <=> diglyceride (1-18:0, 2-18:1) [lipid particle]

28. diglyceride (1-18:1, 2-18:1) transport, cytoplasm-lipid particle
   diglyceride (1-18:1, 2-18:1) [cytoplasm] <=> diglyceride (1-18:1, 2-18:1) [lipid particle]

29. H2O transport, cytoplasm-lipid particle
   H2O [cytoplasm] <=> H2O [lipid particle]

30. glycerol transport, lipid particle-cytoplasm
   glycerol [lipid particle] <=> glycerol [cytoplasm]

31. docosanoyl-CoA transport, lipid particle-cytoplasm
   docosanoyl-CoA [lipid particle] <=> docosanoyl-CoA [cytoplasm]

32. tetracosanoyl-CoA transport, lipid particle-cytoplasm
   tetracosanoyl-CoA [lipid particle] <=> tetracosanoyl-CoA [cytoplasm]

33. hexacosanoyl-CoA transport, lipid particle-cytoplasm
   hexacosanoyl-CoA [lipid particle] <=> hexacosanoyl-CoA [cytoplasm]

34. farnesyl diphosphate transport
   farnesyl diphosphate [cytoplasm] <=> farnesyl diphosphate [lipid particle]
   Note: added after Gapfilling (PR #185); seed:rxn13290; unknown transporter